Path2Models BMID000000141437: Purine metabolism
Organism: Arcobacter butzleri ED-1
64 reactions and 49 genes.
The model assigns no subsystems; reactions are grouped by the KEGG pathway of their KEGG reaction, so a group may be only a fragment of its pathway. Arrows are two-way because the pipeline did not curate directions.

- pyruvate + ATP <-> H(+) + ADP + phosphoenolpyruvate in the intracellular. ATP:pyruvate 2-O-phosphotransferase (EC 2.7.1.40), encoded by ABED_0241 or ABED_0274.
- H(+) + pyruvate + GTP <-> H(+) + GDP(2-) + phosphoenolpyruvate in the intracellular. GTP:pyruvate 2-O-phosphotransferase (EC 2.7.1.40), encoded by ABED_0241 or ABED_0274.
- thioredoxin + GDP(2-) <-> thioredoxin disulfide + H2O + dGDP in the intracellular. 2'-Deoxyguanosine 5'-diphosphate:oxidized-thioredoxin 2'-oxidoreductase (EC 1.17.4.1), encoded by ABED_0020 or ABED_0021.
- dGDP + ADP <-> ATP + dGMP(2-) in the intracellular. ATP:dGMP phosphotransferase (EC 2.7.4.12, 2.7.4.8), encoded by ABED_0518.
- H2O + dGMP(2-) <-> 2'-deoxyguanosine + phosphate in the intracellular. 2'-Deoxyguanosine 5'-monophosphate phosphohydrolase (EC 3.1.3.2, 3.1.3.31, 3.1.3.5, 3.1.3.6, 3.6.1.11), encoded by ABED_2074.
- H2O + dGTP(3-) <-> H(+) + triphosphate(4-) + 2'-deoxyguanosine in the intracellular. dGTP triphosphohydrolase (EC 3.1.5.1), encoded by ABED_1021.
- H(+) + dGMP(2-) + ADP <-> ATP + 2'-deoxyguanosine in the intracellular. ATP:deoxyguanosine 5'-phosphotransferase (EC 2.7.1.113, 2.7.1.74), encoded by ABED_2074.
- H2O + dGTP(3-) <-> H(+) + diphosphate(3-) + dGMP(2-) in the intracellular. 2'-Deoxyguanosine 5'-triphosphate diphosphohydrolase (EC 3.5.4.25, 3.6.1.-, 3.6.1.19, 3.6.1.23, 3.6.1.55, 3.6.1.56), encoded by ABED_0541.
- H2O + L-glutamine zwitterion + 5-phosphoribosyl diphosphate <-> diphosphate(3-) + 5-phosphonato-D-ribosylaminium(1-) + L-glutamate in the intracellular. 5-phosphoribosylamine:diphosphate phospho-alpha-D-ribosyltransferase (glutamate-amidating) (EC 2.4.2.14), encoded by ABED_1894.
- H2O + 5'-xanthylate(2-) + ATP + L-glutamine zwitterion <-> 2 H(+) + diphosphate(3-) + GMP(3-) + AMP + L-glutamate in the intracellular. Xanthosine-5'-phosphate:L-glutamine amido-ligase (AMP-forming) (EC 6.3.4.1, 6.3.5.2), encoded by ABED_0869.
- H2O + ATP + L-glutamine zwitterion + N(2)-formyl-N(1)-(5-phospho-D-ribosyl)glycinamide(2-) <-> H(+) + 2-(Formamido)-N1-(5-prime-phosphoribosyl)acetamidine + ADP + L-glutamate + phosphate in the intracellular. 5'-Phosphoribosylformylglycinamide:L-glutamine amido-ligase (ADP-forming) (EC 6.3.5.3), encoded by ABED_1522 or ABED_1917 or ABED_1918.
- H(+) + ATP + 2-(Formamido)-N1-(5-prime-phosphoribosyl)acetamidine <-> H(+) + 5-amino-1-(5-phosphonato-D-ribosyl)imidazol-3-ium + ADP + phosphate in the intracellular. 2-(Formamido)-N1-(5-phosphoribosyl)acetamidine cyclo-ligase (ADP-forming) (EC 6.3.3.1), encoded by ABED_0133.
- 2 H(+) + diphosphate(3-) + GMP(3-) + AMP <-> NH4(+) + 5'-xanthylate(2-) + ATP in the intracellular. Xanthosine-5'-phosphate:ammonia ligase (AMP-forming) (EC 6.3.4.1, 6.3.5.2), encoded by ABED_0869.
- H(+) + NADH(2-) + 5'-xanthylate(2-) <-> IMP(2-) + H2O + NAD(+) in the intracellular. IMP:NAD+ oxidoreductase (EC 1.1.1.205), encoded by ABED_0969.
- H(+) + IMP(2-) + L-aspartate(1-) + GTP <-> 2 H(+) + GDP(2-) + N(6)-(1,2-dicarboxylatoethyl)-AMP(4-) + phosphate in the intracellular. IMP:L-aspartate ligase (GDP-forming) (EC 6.3.4.4), encoded by ABED_0123.
- AMP + fumarate(2-) <-> N(6)-(1,2-dicarboxylatoethyl)-AMP(4-) in the intracellular. N6-(1,2-dicarboxyethyl)AMP AMP-lyase (fumarate-forming) (EC 4.3.2.2), encoded by ABED_0019.
- H(+) + GMP(3-) + ATP <-> GDP(2-) + ADP in the intracellular. ATP:GMP phosphotransferase (EC 2.7.4.8), encoded by ABED_0518.
- A 3'-phosphopolynucleotide + phosphate <-> GDP(2-) + A 3'-phosphopolynucleotide in the intracellular. polyribonucleotide:phosphate guanylyltransferase (EC 2.7.7.8), encoded by ABED_1112.
- A 3'-phosphopolynucleotide + phosphate <-> A 3'-phosphopolynucleotide + ADP in the intracellular. polyribonucleotide:phosphate adenylyltransferase (EC 2.7.7.8), encoded by ABED_1112.
- ATP + A 3'-phosphopolynucleotide <-> diphosphate(3-) + A 3'-phosphopolynucleotide in the intracellular. ATP:polynucleotide adenylyltransferase (EC 2.7.7.19, 2.7.7.48, 2.7.7.6), encoded by ABED_0603 or ABED_0966 or ABED_1705.
- A 3'-phosphopolynucleotide + GTP <-> diphosphate(3-) + A 3'-phosphopolynucleotide in the intracellular. GTP:RNA guanylyltransferase (DNA-directed) (EC 2.7.7.48, 2.7.7.6), encoded by ABED_0603 or ABED_0966 or ABED_1705.
- diphosphate(3-) + DNA <-> dATP + DNA in the intracellular. Deoxyadenosine 5'-triphosphate:DNA deoxynucleotidyltransferase (DNA-directed) (EC 2.7.7.7), encoded by ABED_0002 or ABED_0222 or ABED_0268 or ABED_0472 or ABED_0478 or ABED_0781 or ABED_1058 or ABED_1130 or ABED_1185 or ABED_2073.
- thioredoxin + ATP <-> thioredoxin disulfide + H2O + dATP in the intracellular. 2'-Deoxyadenosine 5'-triphosphate:oxydized-thioredoxin 2'-oxidoreductase (EC 1.17.4.2), encoded by ABED_1161.
- ATP + dADP <-> dATP + ADP in the intracellular. ATP:dADP phosphotransferase (EC 2.7.4.6), encoded by ABED_0274 or ABED_0241.
- pyruvate + dATP <-> H(+) + dADP + phosphoenolpyruvate in the intracellular. dATP:pyruvate 2-O-phosphotransferase (EC 2.7.1.40), encoded by ABED_0241 or ABED_0274.
- thioredoxin + ADP <-> thioredoxin disulfide + H2O + dADP in the intracellular. 2'-Deoxyadenosine 5'-diphosphate:oxidized-thioredoxin 2'-oxidoreductase (EC 1.17.4.1), encoded by ABED_0020 or ABED_0021.
- dADP + ADP <-> ATP + dAMP in the intracellular. ATP:dAMP phosphotransferase (EC 2.7.4.11, 2.7.4.3), encoded by ABED_0726 or ABED_0727.
- H2O + dAMP <-> 2'-deoxyadenosine + phosphate in the intracellular. 2'-Deoxyadenosine 5'-monophosphate phosphohydrolase (EC 3.1.3.5), encoded by ABED_2074.
- H(+) + dAMP + ADP <-> ATP + 2'-deoxyadenosine in the intracellular. ATP:deoxyadenosine 5'-phosphotransferase (EC 2.7.1.74, 2.7.1.76), encoded by ABED_2074.
- thioredoxin + GTP <-> thioredoxin disulfide + H2O + dGTP(3-) in the intracellular. 2'-Deoxyguanosine 5'-triphosphate:oxydized-thioredoxin 2'-oxidoreductase (EC 1.17.4.2), encoded by ABED_1161.
- H(+) + ATP + dGDP <-> dGTP(3-) + ADP in the intracellular. ATP:dGDP phosphotransferase (EC 2.7.4.6), encoded by ABED_0274 or ABED_0241.
- diphosphate(3-) + DNA <-> dGTP(3-) + DNA in the intracellular. Deoxyguanosine 5'-triphosphate:DNA deoxynucleotidyltransferase (DNA-directed) (EC 2.7.7.7), encoded by ABED_0002 or ABED_0222 or ABED_0268 or ABED_0472 or ABED_0478 or ABED_0781 or ABED_1058 or ABED_1130 or ABED_1185 or ABED_2073.
- pyruvate + dGTP(3-) <-> H(+) + dGDP + phosphoenolpyruvate in the intracellular. dGTP:pyruvate 2-O-phosphotransferase (EC 2.7.1.40), encoded by ABED_0241 or ABED_0274.
- adenine + 5-phosphoribosyl diphosphate <-> diphosphate(3-) + AMP in the intracellular. AMP:diphosphate phospho-D-ribosyltransferase (EC 2.4.2.7, 2.4.2.8), encoded by ABED_0649.
- H(+) + ATP + sulfate <-> diphosphate(3-) + adenosine 5'-phosphosulfate in the intracellular. ATP:sulfate adenylyltransferase (EC 2.7.7.4), encoded by ABED_1969 or ABED_1970.
- H2O + ITP(3-) <-> H(+) + diphosphate(3-) + IMP(2-) in the intracellular. Inosine 5'-triphosphate pyrophosphohydrolase (EC 3.6.1.-, 3.6.1.19, 3.6.1.8), encoded by ABED_0541.
- inosine + phosphate <-> IMP(2-) + H2O in the intracellular. Inosine 5'-monophosphate phosphohydrolase (EC 3.1.3.1, 3.1.3.31, 3.1.3.5), encoded by ABED_2074.
- IMP(2-) + H2O <-> 5-formamido-1-(5-phospho-D-ribosyl)imidazole-4-carboxamide(2-) in the intracellular. IMP 1,2-hydrolase (decyclizing) (EC 2.1.2.3, 3.5.4.10), encoded by ABED_1521.
- 10-formyltetrahydrofolate(2-) + 5-amino-1-(5-phospho-D-ribosyl)imidazole-4-carboxamide(2-) <-> 5-formamido-1-(5-phospho-D-ribosyl)imidazole-4-carboxamide(2-) + (6S)-5,6,7,8-tetrahydrofolate in the intracellular. 10-Formyltetrahydrofolate:5'-phosphoribosyl-5-amino-4-imidazolecarboxamide formyltransferase (EC 2.1.2.3), encoded by ABED_1521 or ABED_0137 or ABED_2157.
- ATP + 5-amino-1-(5-phospho-D-ribosyl)imidazole-4-carboxamide(2-) + formate <-> 5-formamido-1-(5-phospho-D-ribosyl)imidazole-4-carboxamide(2-) + ADP + phosphate in the intracellular. 5-formaminoimidazole-4-carboxamide-1-beta-D-ribofuranosyl 5'-monophosphate synthetase (EC 6.3.4.-), encoded by ABED_1521.
- H(+) + N(2)-formyl-N(1)-(5-phospho-D-ribosyl)glycinamide(2-) + (6S)-5,6,7,8-tetrahydrofolate <-> 10-formyltetrahydrofolate(2-) + N(1)-(5-phospho-D-ribosyl)glycinamide(1-) in the intracellular. 10-Formyltetrahydrofolate:5'-phosphoribosylglycinamide formyltransferase (EC 2.1.2.2), encoded by ABED_0137 or ABED_2157 or ABED_1521.
- H(+) + N(1)-(5-phospho-D-ribosyl)glycinamide(1-) + ADP + phosphate <-> glycine + ATP + 5-phosphonato-D-ribosylaminium(1-) in the intracellular. 5-Phospho-D-ribosylamine:glycine ligase (ADP-forming) (EC 6.3.4.13), encoded by ABED_1108.
- H2O + GTP <-> H(+) + diphosphate(3-) + GMP(3-) in the intracellular. GTP diphosphohydrolase (diphosphate-forming) (EC 3.5.4.25, 3.6.1.19, 3.6.1.55, 3.6.1.8, 3.6.1.9), encoded by ABED_0541.
- guanosine + phosphate <-> GMP(3-) + H2O in the intracellular. Guanosine 5'-monophosphate phosphohydrolase (EC 3.1.3.1, 3.1.3.2, 3.1.3.25, 3.1.3.31, 3.1.3.5, 3.1.3.6, 3.6.1.11), encoded by ABED_2074.
- guanine + 5-phosphoribosyl diphosphate <-> diphosphate(3-) + GMP(3-) in the intracellular. GMP:diphosphate 5-phospho-alpha-D-ribosyltransferase (EC 2.4.2.22, 2.4.2.7, 2.4.2.8), encoded by ABED_0790 or ABED_0649.
- H(+) + diphosphate(3-) + 5'-xanthylate(2-) <-> XTP(3-) + H2O in the intracellular. XTP pyrophosphohydrolase (EC 3.6.1.-, 3.6.1.19), encoded by ABED_0541.
- 9H-xanthine + 5-phosphoribosyl diphosphate <-> diphosphate(3-) + 5'-xanthylate(2-) in the intracellular. XMP:pyrophosphate phosphoribosyltransferase (EC 2.4.2.22, 2.4.2.8), encoded by ABED_0790.
- dITP + H2O <-> H(+) + diphosphate(3-) + dIMP in the intracellular. 2'-Deoxyinosine-5'-triphosphate pyrophosphohydrolase (EC 3.6.1.-, 3.6.1.19), encoded by ABED_0541.
- 5-phosphoribosyl diphosphate + 5-amino-4-imidazolecarboxyamide <-> diphosphate(3-) + 5-amino-1-(5-phospho-D-ribosyl)imidazole-4-carboxamide(2-) in the intracellular. 1-(5'-Phosphoribosyl)-5-amino-4-imidazolecarboxamide:pyrophosphate phosphoribosyltransferase (EC 2.4.2.7), encoded by ABED_0649.
- (2S)-2-[5-amino-1-(5-O-phosphonato-beta-D-ribosyl)imidazole-4-carboxamido]succinate <-> 5-amino-1-(5-phospho-D-ribosyl)imidazole-4-carboxamide(2-) + fumarate(2-) in the intracellular. 1-(5'-Phosphoribosyl)-5-amino-4-(N-succinocarboxamide)-imidazole AMP-lyase (EC 4.3.2.2), encoded by ABED_0019.
- H2O + 5'-xanthylate(2-) <-> xanthosine + phosphate in the intracellular. Xanthosine 5'-phosphate phosphohydrolase (EC 3.1.3.5), encoded by ABED_2074.
- H(+) + GTP + ADP <-> ATP + GDP(2-) in the intracellular. ATP:GDP phosphotransferase (EC 2.7.4.6, 2.7.4.8), encoded by ABED_0274 or ABED_0241.
- H(+) + AMP + 5-phosphoribosyl diphosphate <-> ATP + D-ribose 5-phosphate in the intracellular. ATP:D-ribose-5-phosphate diphosphotransferase (EC 2.7.6.1), encoded by ABED_0458.
- alpha-D-ribose 1-phosphate(2-) <-> D-ribose 5-phosphate in the intracellular. D-Ribose 1,5-phosphomutase (EC 5.4.2.2, 5.4.2.7), encoded by ABED_0768.
- H(+) + (2S)-2-[5-amino-1-(5-O-phosphonato-beta-D-ribosyl)imidazole-4-carboxamido]succinate + ADP + phosphate <-> ATP + L-aspartate(1-) + 5-amino-1-(5-phosphonato-D-ribosyl)imidazole-4-carboxylate in the intracellular. 1-(5-Phosphoribosyl)-5-amino-4-carboxyimidazole:L-aspartate ligase (ADP-forming) (EC 6.3.2.6), encoded by ABED_1916.
- 5-amino-1-(5-phosphonato-D-ribosyl)imidazole-4-carboxylate <-> 5-carboxylatoamino-1-(5-O-phosphonato-D-ribosyl)imidazole(3-) in the intracellular. 5-carboxyamino-1-(5-phospho-D-ribosyl)imidazole carboxymutase (EC 5.4.99.18), encoded by ABED_1790.
- ATP + ADP <-> ATP + ADP in the intracellular. ATP:ADP phosphatransferase (EC 2.4.2.12, 2.7.4.6, 3.6.4.10), encoded by ABED_0274 or ABED_0241.
- AMP + ATP <-> 2 ADP in the intracellular. ATP:AMP phosphotransferase (EC 2.7.4.3), encoded by ABED_0726 or ABED_0727.
- H(+) + ATP + IDP <-> ITP(3-) + ADP in the intracellular. ATP:IDP phosphotransferase (EC 2.7.4.6), encoded by ABED_0274.
- 2 H(+) + guanosine 3',5'-bis(diphosphate) + phosphate <-> H(+) + guanosine 3'-diphosphate 5'-triphosphate + H2O in the intracellular. guanosine 3'-diphosphate 5'-triphosphate 5'-phosphohydrolase (EC 3.6.1.11, 3.6.1.40), encoded by ABED_1095 or ABED_1656.
- H(+) + AMP + guanosine 3'-diphosphate 5'-triphosphate <-> ATP + GTP in the intracellular. ATP:GTP 3'-diphosphotransferase (EC 2.7.6.5), encoded by ABED_0602.
- dIDP + ATP <-> dITP + ADP in the intracellular. ATP:dIDP phosphotransferase (EC 2.7.4.6), encoded by ABED_0274.
- H(+) + AMP + ADP <-> adenosine + ATP in the intracellular. ATP:adenosine 5'-phosphotransferase (EC 2.7.1.20, 2.7.1.74), encoded by ABED_2074.
- adenosine + phosphate <-> AMP + H2O in the intracellular. Adenosine 5'-monophosphate phosphohydrolase (EC 3.1.3.1, 3.1.3.2, 3.1.3.31, 3.1.3.5, 3.1.3.6, 3.6.1.11, 3.6.1.5, 3.6.1.9), encoded by ABED_2074.